One subsystem of AGORA2 Staphylococcus aureus M0994, a genome-scale metabolic model of Staphylococcus aureus M0994, version 2.01: 4 reactions and 4 genes.

1. Adenine Phosphoribosyltransferase, EC 2.4.2.7, 2.4.2.8
   Adenine + 5-Phospho-alpha-D-ribose 1-diphosphate => AMP + Diphosphate  (cytosol)
   Genes: WUQ_RS09865

2. Guanine Phosphoribosyltransferase, EC 2.4.2.22, 2.4.2.7, 2.4.2.8
   Guanine + 5-Phospho-alpha-D-ribose 1-diphosphate => GMP + Diphosphate  (cytosol)
   Genes: WUQ_RS17530

3. Hypoxanthine Phosphoribosyltransferase (Hypoxanthine), EC 2.4.2.8
   Hypoxanthine + 5-Phospho-alpha-D-ribose 1-diphosphate => IMP + Diphosphate  (cytosol)
   Genes: WUQ_RS17530

4. uracil phosphoribosyltransferase, EC 2.4.2.9
   5-Phospho-alpha-D-ribose 1-diphosphate + uracil => Diphosphate + UMP  (cytosol)
   Genes: (WUQ_RS07365 or WUQ_RS12270) and WUQ_RS07365

Subsystem: Nucleotide salvage pathway